heme b biosynthesis I (aerobic) in an organism or community that the file does not name
Subsystem of azospira_genomic (mishakula-group/community_sampling), a genome-scale metabolic model of an organism or community that the file does not name. It holds 6 reactions and 2 genes.
The model file names no subsystems; reactions are grouped by the subsystem or pathway that their identifiers have in BiGG, VMH, KEGG or MetaCyc, so a group may be only a fragment of its pathway.

- 4 H+0 [oryzae_c] + UroporphyrinogenIII0 [oryzae_c] + 0.01 oryzae_UPPDC1_oryzae_c upper bound [fraction_reaction] → 4 CO20 [oryzae_c] + CoproporphyrinogenIII0 [oryzae_c]. Uroporphyrinogen-III carboxy-lyase (EC 4.1.1.37), encoded by oryzae_NC_016616_1_816271_815198.
- 2 H+0 [oryzae_c] + O20 [oryzae_c] + CoproporphyrinogenIII0 [oryzae_c] + 0.01 oryzae_CPPPGO_oryzae_c upper bound [fraction_reaction] → 2 H2O0 [oryzae_c] + 2 CO20 [oryzae_c] + ProtoporphyrinogenIX0 [oryzae_c]. Coproporphyrinogen:oxygen oxidoreductase(decarboxylating) (EC 1.3.3.3), encoded by oryzae_NC_016616_1_1678235_1679104.
- 3 O20 [oryzae_c] + 2 ProtoporphyrinogenIX0 [oryzae_c] + 0.01 oryzae_rxn02304_oryzae_c0_oryzae_c upper bound [fraction_reaction] → 6 H2O0 [oryzae_c] + 2 Protoporphyrin0 [oryzae_c]. protoporphyrinogen-IX:oxygen oxidoreductase (EC 1.3.3.4), no gene assigned.
- 1.5 O20 [oryzae_c] + ProtoporphyrinogenIX0 [oryzae_c] + 0.01 oryzae_rxn09179_oryzae_c0_oryzae_c upper bound [fraction_reaction] → 3 H2O0 [oryzae_c] + Protoporphyrin0 [oryzae_c]. protoporphyrinogen oxidase (aerobic) (EC 1.3.3.4), no gene assigned.
- 3 Fumarate0 [oryzae_c] + ProtoporphyrinogenIX0 [oryzae_c] + 0.01 oryzae_rxn09180_oryzae_c0_oryzae_c upper bound [fraction_reaction] → 3 Succinate0 [oryzae_c] + Protoporphyrin0 [oryzae_c]. protoporphyrinogen oxidase (anaerobic) (EC 1.3.3.4), no gene assigned.
- 2 H+0 [oryzae_c] + 2 O20 [oryzae_c] + CoproporphyrinogenIII0 [oryzae_c] + 0.01 oryzae_rxn12220_oryzae_c0_oryzae_c upper bound [fraction_reaction] → 2 CO20 [oryzae_c] + 2 H2O20 [oryzae_c] + ProtoporphyrinogenIX0 [oryzae_c]. coproporphyrinogen oxidase (EC 1.3.3.3), encoded by oryzae_NC_016616_1_1678235_1679104.

Genes: oryzae_NC_016616_1_816271_815198, oryzae_NC_016616_1_1678235_1679104